Organism: Homo sapiens

## Associated metabolites
DG(22:0/20:5(5Z,8Z,11Z,14Z,17Z)/0:0); DG(22:0/22:0/0:0); DG(22:0/22:1(13Z)/0:0); DG(22:0/22:2(13Z,16Z)/0:0); DG(22:0/22:4(7Z,10Z,13Z,16Z)/0:0); DG(22:0/22:5(4Z,7Z,10Z,13Z,16Z)/0:0); DG(22:0/22:5(7Z,10Z,13Z,16Z,19Z)/0:0); DG(22:0/22:6(4Z,7Z,10Z,13Z,16Z,19Z)/0:0); DG(22:0/24:0/0:0); DG(22:0/24:1(15Z)/0:0); DG(22:1(13Z)/14:0/0:0); DG(22:1(13Z)/14:1(9Z)/0:0); DG(22:1(13Z)/15:0/0:0); DG(22:1(13Z)/16:0/0:0); DG(22:1(13Z)/16:1(9Z)/0:0); DG(22:1(13Z)/18:0/0:0); DG(22:1(13Z)/18:1(11Z)/0:0); DG(22:1(13Z)/18:1(9Z)/0:0); DG(22:1(13Z)/18:2(9Z,12Z)/0:0); DG(22:1(13Z)/18:3(6Z,9Z,12Z)/0:0); DG(22:1(13Z)/18:3(9Z,12Z,15Z)/0:0); DG(22:1(13Z)/18:4(6Z,9Z,12Z,15Z)/0:0); DG(22:1(13Z)/20:0/0:0); DG(22:1(13Z)/20:1(11Z)/0:0); DG(22:1(13Z)/20:2(11Z,14Z)/0:0); DG(22:1(13Z)/20:3(5Z,8Z,11Z)/0:0); DG(22:1(13Z)/20:3(8Z,11Z,14Z)/0:0); DG(22:1(13Z)/20:4(5Z,8Z,11Z,14Z)/0:0); DG(22:1(13Z)/20:4(8Z,11Z,14Z,17Z)/0:0); DG(22:1(13Z)/20:5(5Z,8Z,11Z,14Z,17Z)/0:0); DG(22:1(13Z)/22:0/0:0); DG(22:1(13Z)/22:1(13Z)/0:0); DG(22:1(13Z)/22:2(13Z,16Z)/0:0); DG(22:1(13Z)/22:4(7Z,10Z,13Z,16Z)/0:0); DG(22:1(13Z)/22:5(4Z,7Z,10Z,13Z,16Z)/0:0); DG(22:1(13Z)/22:5(7Z,10Z,13Z,16Z,19Z)/0:0); DG(22:1(13Z)/22:6(4Z,7Z,10Z,13Z,16Z,19Z)/0:0); DG(22:1(13Z)/24:0/0:0); DG(22:1(13Z)/24:1(15Z)/0:0); DG(22:2(13Z,16Z)/14:0/0:0); DG(22:2(13Z,16Z)/14:1(9Z)/0:0); DG(22:2(13Z,16Z)/15:0/0:0); DG(22:2(13Z,16Z)/16:0/0:0); DG(22:2(13Z,16Z)/16:1(9Z)/0:0); DG(22:2(13Z,16Z)/18:0/0:0); DG(22:2(13Z,16Z)/18:1(11Z)/0:0); DG(22:2(13Z,16Z)/18:1(9Z)/0:0); DG(22:2(13Z,16Z)/18:2(9Z,12Z)/0:0); DG(22:2(13Z,16Z)/18:3(6Z,9Z,12Z)/0:0); DG(22:2(13Z,16Z)/18:3(9Z,12Z,15Z)/0:0); DG(22:2(13Z,16Z)/18:4(6Z,9Z,12Z,15Z)/0:0); DG(22:2(13Z,16Z)/20:0/0:0); DG(22:2(13Z,16Z)/20:1(11Z)/0:0); DG(22:2(13Z,16Z)/20:2(11Z,14Z)/0:0); DG(22:2(13Z,16Z)/20:3(5Z,8Z,11Z)/0:0); DG(22:2(13Z,16Z)/20:3(8Z,11Z,14Z)/0:0); DG(22:2(13Z,16Z)/20:4(5Z,8Z,11Z,14Z)/0:0); DG(22:2(13Z,16Z)/20:4(8Z,11Z,14Z,17Z)/0:0); DG(22:2(13Z,16Z)/20:5(5Z,8Z,11Z,14Z,17Z)/0:0); DG(22:2(13Z,16Z)/22:0/0:0); DG(22:2(13Z,16Z)/22:1(13Z)/0:0); DG(22:2(13Z,16Z)/22:2(13Z,16Z)/0:0); DG(22:2(13Z,16Z)/22:4(7Z,10Z,13Z,16Z)/0:0); DG(22:2(13Z,16Z)/22:5(4Z,7Z,10Z,13Z,16Z)/0:0); DG(22:2(13Z,16Z)/22:5(7Z,10Z,13Z,16Z,19Z)/0:0); DG(22:2(13Z,16Z)/22:6(4Z,7Z,10Z,13Z,16Z,19Z)/0:0); DG(22:2(13Z,16Z)/24:0/0:0); DG(22:2(13Z,16Z)/24:1(15Z)/0:0); DG(22:4(7Z,10Z,13Z,16Z)/14:0/0:0); DG(22:4(7Z,10Z,13Z,16Z)/14:1(9Z)/0:0); DG(22:4(7Z,10Z,13Z,16Z)/15:0/0:0); DG(22:4(7Z,10Z,13Z,16Z)/16:0/0:0); DG(22:4(7Z,10Z,13Z,16Z)/16:1(9Z)/0:0); DG(22:4(7Z,10Z,13Z,16Z)/18:0/0:0); DG(22:4(7Z,10Z,13Z,16Z)/18:1(11Z)/0:0); DG(22:4(7Z,10Z,13Z,16Z)/18:1(9Z)/0:0); DG(22:4(7Z,10Z,13Z,16Z)/18:2(9Z,12Z)/0:0); DG(22:4(7Z,10Z,13Z,16Z)/18:3(6Z,9Z,12Z)/0:0); DG(22:4(7Z,10Z,13Z,16Z)/18:3(9Z,12Z,15Z)/0:0); DG(22:4(7Z,10Z,13Z,16Z)/18:4(6Z,9Z,12Z,15Z)/0:0); DG(22:4(7Z,10Z,13Z,16Z)/20:0/0:0); DG(22:4(7Z,10Z,13Z,16Z)/20:1(11Z)/0:0); DG(22:4(7Z,10Z,13Z,16Z)/20:2(11Z,14Z)/0:0); DG(22:4(7Z,10Z,13Z,16Z)/20:3(5Z,8Z,11Z)/0:0); DG(22:4(7Z,10Z,13Z,16Z)/20:3(8Z,11Z,14Z)/0:0); DG(22:4(7Z,10Z,13Z,16Z)/20:4(5Z,8Z,11Z,14Z)/0:0); DG(22:4(7Z,10Z,13Z,16Z)/20:4(8Z,11Z,14Z,17Z)/0:0); DG(22:4(7Z,10Z,13Z,16Z)/20:5(5Z,8Z,11Z,14Z,17Z)/0:0); DG(22:4(7Z,10Z,13Z,16Z)/22:0/0:0); DG(22:4(7Z,10Z,13Z,16Z)/22:1(13Z)/0:0); DG(22:4(7Z,10Z,13Z,16Z)/22:2(13Z,16Z)/0:0); DG(22:4(7Z,10Z,13Z,16Z)/22:4(7Z,10Z,13Z,16Z)/0:0); DG(22:4(7Z,10Z,13Z,16Z)/22:5(4Z,7Z,10Z,13Z,16Z)/0:0); DG(22:4(7Z,10Z,13Z,16Z)/22:5(7Z,10Z,13Z,16Z,19Z)/0:0); DG(22:4(7Z,10Z,13Z,16Z)/22:6(4Z,7Z,10Z,13Z,16Z,19Z)/0:0); DG(22:4(7Z,10Z,13Z,16Z)/24:0/0:0); DG(22:4(7Z,10Z,13Z,16Z)/24:1(15Z)/0:0); DG(22:5(4Z,7Z,10Z,13Z,16Z)/14:0/0:0); DG(22:5(4Z,7Z,10Z,13Z,16Z)/14:1(9Z)/0:0); DG(22:5(4Z,7Z,10Z,13Z,16Z)/15:0/0:0); DG(22:5(4Z,7Z,10Z,13Z,16Z)/16:0/0:0); DG(22:5(4Z,7Z,10Z,13Z,16Z)/16:1(9Z)/0:0); DG(22:5(4Z,7Z,10Z,13Z,16Z)/18:0/0:0); DG(22:5(4Z,7Z,10Z,13Z,16Z)/18:1(11Z)/0:0); DG(22:5(4Z,7Z,10Z,13Z,16Z)/18:1(9Z)/0:0); DG(22:5(4Z,7Z,10Z,13Z,16Z)/18:2(9Z,12Z)/0:0); DG(22:5(4Z,7Z,10Z,13Z,16Z)/18:3(6Z,9Z,12Z)/0:0); DG(22:5(4Z,7Z,10Z,13Z,16Z)/18:3(9Z,12Z,15Z)/0:0); DG(22:5(4Z,7Z,10Z,13Z,16Z)/18:4(6Z,9Z,12Z,15Z)/0:0); DG(22:5(4Z,7Z,10Z,13Z,16Z)/20:0/0:0); DG(22:5(4Z,7Z,10Z,13Z,16Z)/20:1(11Z)/0:0); DG(22:5(4Z,7Z,10Z,13Z,16Z)/20:2(11Z,14Z)/0:0); DG(22:5(4Z,7Z,10Z,13Z,16Z)/20:3(5Z,8Z,11Z)/0:0); DG(22:5(4Z,7Z,10Z,13Z,16Z)/20:3(8Z,11Z,14Z)/0:0); DG(22:5(4Z,7Z,10Z,13Z,16Z)/20:4(5Z,8Z,11Z,14Z)/0:0); DG(22:5(4Z,7Z,10Z,13Z,16Z)/20:4(8Z,11Z,14Z,17Z)/0:0); DG(22:5(4Z,7Z,10Z,13Z,16Z)/20:5(5Z,8Z,11Z,14Z,17Z)/0:0); DG(22:5(4Z,7Z,10Z,13Z,16Z)/22:0/0:0); DG(22:5(4Z,7Z,10Z,13Z,16Z)/22:1(13Z)/0:0); DG(22:5(4Z,7Z,10Z,13Z,16Z)/22:2(13Z,16Z)/0:0); DG(22:5(4Z,7Z,10Z,13Z,16Z)/22:4(7Z,10Z,13Z,16Z)/0:0); DG(22:5(4Z,7Z,10Z,13Z,16Z)/22:5(4Z,7Z,10Z,13Z,16Z)/0:0); DG(22:5(4Z,7Z,10Z,13Z,16Z)/22:5(7Z,10Z,13Z,16Z,19Z)/0:0); DG(22:5(4Z,7Z,10Z,13Z,16Z)/22:6(4Z,7Z,10Z,13Z,16Z,19Z)/0:0); DG(22:5(4Z,7Z,10Z,13Z,16Z)/24:0/0:0); DG(22:5(4Z,7Z,10Z,13Z,16Z)/24:1(15Z)/0:0); DG(22:5(7Z,10Z,13Z,16Z,19Z)/14:0/0:0); DG(22:5(7Z,10Z,13Z,16Z,19Z)/14:1(9Z)/0:0); DG(22:5(7Z,10Z,13Z,16Z,19Z)/15:0/0:0); DG(22:5(7Z,10Z,13Z,16Z,19Z)/16:0/0:0); DG(22:5(7Z,10Z,13Z,16Z,19Z)/16:1(9Z)/0:0); DG(22:5(7Z,10Z,13Z,16Z,19Z)/18:0/0:0); DG(22:5(7Z,10Z,13Z,16Z,19Z)/18:1(11Z)/0:0); DG(22:5(7Z,10Z,13Z,16Z,19Z)/18:1(9Z)/0:0); DG(22:5(7Z,10Z,13Z,16Z,19Z)/18:2(9Z,12Z)/0:0); DG(22:5(7Z,10Z,13Z,16Z,19Z)/18:3(6Z,9Z,12Z)/0:0); DG(22:5(7Z,10Z,13Z,16Z,19Z)/18:3(9Z,12Z,15Z)/0:0); DG(22:5(7Z,10Z,13Z,16Z,19Z)/18:4(6Z,9Z,12Z,15Z)/0:0); DG(22:5(7Z,10Z,13Z,16Z,19Z)/20:0/0:0); DG(22:5(7Z,10Z,13Z,16Z,19Z)/20:1(11Z)/0:0); DG(22:5(7Z,10Z,13Z,16Z,19Z)/20:2(11Z,14Z)/0:0); DG(22:5(7Z,10Z,13Z,16Z,19Z)/20:3(5Z,8Z,11Z)/0:0); DG(22:5(7Z,10Z,13Z,16Z,19Z)/20:3(8Z,11Z,14Z)/0:0); DG(22:5(7Z,10Z,13Z,16Z,19Z)/20:4(5Z,8Z,11Z,14Z)/0:0); DG(22:5(7Z,10Z,13Z,16Z,19Z)/20:4(8Z,11Z,14Z,17Z)/0:0); DG(22:5(7Z,10Z,13Z,16Z,19Z)/20:5(5Z,8Z,11Z,14Z,17Z)/0:0); DG(22:5(7Z,10Z,13Z,16Z,19Z)/22:0/0:0); DG(22:5(7Z,10Z,13Z,16Z,19Z)/22:1(13Z)/0:0); DG(22:5(7Z,10Z,13Z,16Z,19Z)/22:2(13Z,16Z)/0:0); DG(22:5(7Z,10Z,13Z,16Z,19Z)/22:4(7Z,10Z,13Z,16Z)/0:0); DG(22:5(7Z,10Z,13Z,16Z,19Z)/22:5(4Z,7Z,10Z,13Z,16Z)/0:0); DG(22:5(7Z,10Z,13Z,16Z,19Z)/22:5(7Z,10Z,13Z,16Z,19Z)/0:0); DG(22:5(7Z,10Z,13Z,16Z,19Z)/22:6(4Z,7Z,10Z,13Z,16Z,19Z)/0:0); DG(22:5(7Z,10Z,13Z,16Z,19Z)/24:0/0:0); DG(22:5(7Z,10Z,13Z,16Z,19Z)/24:1(15Z)/0:0); DG(22:6(4Z,7Z,10Z,13Z,16Z,19Z)/14:0/0:0); DG(22:6(4Z,7Z,10Z,13Z,16Z,19Z)/14:1(9Z)/0:0); DG(22:6(4Z,7Z,10Z,13Z,16Z,19Z)/15:0/0:0); DG(22:6(4Z,7Z,10Z,13Z,16Z,19Z)/16:0/0:0); DG(22:6(4Z,7Z,10Z,13Z,16Z,19Z)/16:1(9Z)/0:0); DG(22:6(4Z,7Z,10Z,13Z,16Z,19Z)/18:0/0:0); DG(22:6(4Z,7Z,10Z,13Z,16Z,19Z)/18:1(11Z)/0:0); DG(22:6(4Z,7Z,10Z,13Z,16Z,19Z)/18:1(9Z)/0:0); DG(22:6(4Z,7Z,10Z,13Z,16Z,19Z)/18:2(9Z,12Z)/0:0); DG(22:6(4Z,7Z,10Z,13Z,16Z,19Z)/18:3(6Z,9Z,12Z)/0:0); DG(22:6(4Z,7Z,10Z,13Z,16Z,19Z)/18:3(9Z,12Z,15Z)/0:0); DG(22:6(4Z,7Z,10Z,13Z,16Z,19Z)/18:4(6Z,9Z,12Z,15Z)/0:0); DG(22:6(4Z,7Z,10Z,13Z,16Z,19Z)/20:0/0:0); DG(22:6(4Z,7Z,10Z,13Z,16Z,19Z)/20:1(11Z)/0:0); DG(22:6(4Z,7Z,10Z,13Z,16Z,19Z)/20:2(11Z,14Z)/0:0); DG(22:6(4Z,7Z,10Z,13Z,16Z,19Z)/20:3(5Z,8Z,11Z)/0:0); DG(22:6(4Z,7Z,10Z,13Z,16Z,19Z)/20:3(8Z,11Z,14Z)/0:0); DG(22:6(4Z,7Z,10Z,13Z,16Z,19Z)/20:4(5Z,8Z,11Z,14Z)/0:0); DG(22:6(4Z,7Z,10Z,13Z,16Z,19Z)/20:4(8Z,11Z,14Z,17Z)/0:0); DG(22:6(4Z,7Z,10Z,13Z,16Z,19Z)/20:5(5Z,8Z,11Z,14Z,17Z)/0:0); DG(22:6(4Z,7Z,10Z,13Z,16Z,19Z)/22:0/0:0); DG(22:6(4Z,7Z,10Z,13Z,16Z,19Z)/22:1(13Z)/0:0); DG(22:6(4Z,7Z,10Z,13Z,16Z,19Z)/22:2(13Z,16Z)/0:0); DG(22:6(4Z,7Z,10Z,13Z,16Z,19Z)/22:4(7Z,10Z,13Z,16Z)/0:0); DG(22:6(4Z,7Z,10Z,13Z,16Z,19Z)/22:5(4Z,7Z,10Z,13Z,16Z)/0:0); DG(22:6(4Z,7Z,10Z,13Z,16Z,19Z)/22:5(7Z,10Z,13Z,16Z,19Z)/0:0); DG(22:6(4Z,7Z,10Z,13Z,16Z,19Z)/22:6(4Z,7Z,10Z,13Z,16Z,19Z)/0:0); DG(22:6(4Z,7Z,10Z,13Z,16Z,19Z)/24:0/0:0); DG(22:6(4Z,7Z,10Z,13Z,16Z,19Z)/24:1(15Z)/0:0); DG(24:0/14:0/0:0); DG(24:0/14:1(9Z)/0:0); DG(24:0/15:0/0:0); DG(24:0/16:0/0:0); DG(24:0/16:1(9Z)/0:0); DG(24:0/18:0/0:0); DG(24:0/18:1(11Z)/0:0); DG(24:0/18:1(9Z)/0:0); DG(24:0/18:2(9Z,12Z)/0:0); DG(24:0/18:3(6Z,9Z,12Z)/0:0); DG(24:0/18:3(9Z,12Z,15Z)/0:0); DG(24:0/18:4(6Z,9Z,12Z,15Z)/0:0); DG(24:0/20:0/0:0); DG(24:0/20:1(11Z)/0:0); DG(24:0/20:2(11Z,14Z)/0:0); DG(24:0/20:3(5Z,8Z,11Z)/0:0); DG(24:0/20:3(8Z,11Z,14Z)/0:0); DG(24:0/20:4(5Z,8Z,11Z,14Z)/0:0); DG(24:0/20:4(8Z,11Z,14Z,17Z)/0:0); DG(24:0/20:5(5Z,8Z,11Z,14Z,17Z)/0:0); DG(24:0/22:0/0:0); DG(24:0/22:1(13Z)/0:0); DG(24:0/22:2(13Z,16Z)/0:0); DG(24:0/22:4(7Z,10Z,13Z,16Z)/0:0); DG(24:0/22:5(4Z,7Z,10Z,13Z,16Z)/0:0); DG(24:0/22:5(7Z,10Z,13Z,16Z,19Z)/0:0); DG(24:0/22:6(4Z,7Z,10Z,13Z,16Z,19Z)/0:0); DG(24:0/24:0/0:0); DG(24:0/24:1(15Z)/0:0); DG(24:1(15Z)/14:0/0:0); DG(24:1(15Z)/14:1(9Z)/0:0); DG(24:1(15Z)/15:0/0:0); DG(24:1(15Z)/16:0/0:0); DG(24:1(15Z)/16:1(9Z)/0:0); DG(24:1(15Z)/18:0/0:0); DG(24:1(15Z)/18:1(11Z)/0:0); DG(24:1(15Z)/18:1(9Z)/0:0); DG(24:1(15Z)/18:2(9Z,12Z)/0:0); DG(24:1(15Z)/18:3(6Z,9Z,12Z)/0:0); DG(24:1(15Z)/18:3(9Z,12Z,15Z)/0:0); DG(24:1(15Z)/18:4(6Z,9Z,12Z,15Z)/0:0); DG(24:1(15Z)/20:0/0:0); DG(24:1(15Z)/20:1(11Z)/0:0); DG(24:1(15Z)/20:2(11Z,14Z)/0:0); DG(24:1(15Z)/20:3(5Z,8Z,11Z)/0:0); DG(24:1(15Z)/20:3(8Z,11Z,14Z)/0:0); DG(24:1(15Z)/20:4(5Z,8Z,11Z,14Z)/0:0); DG(24:1(15Z)/20:4(8Z,11Z,14Z,17Z)/0:0); DG(24:1(15Z)/20:5(5Z,8Z,11Z,14Z,17Z)/0:0); DG(24:1(15Z)/22:0/0:0); DG(24:1(15Z)/22:1(13Z)/0:0); DG(24:1(15Z)/22:2(13Z,16Z)/0:0); DG(24:1(15Z)/22:4(7Z,10Z,13Z,16Z)/0:0); DG(24:1(15Z)/22:5(4Z,7Z,10Z,13Z,16Z)/0:0); DG(24:1(15Z)/22:5(7Z,10Z,13Z,16Z,19Z)/0:0); DG(24:1(15Z)/22:6(4Z,7Z,10Z,13Z,16Z,19Z)/0:0); DG(24:1(15Z)/24:0/0:0); DG(24:1(15Z)/24:1(15Z)/0:0); DG(O-16:0/18:0/0:0); DG(O-18:0/2:0/0:0); DG(14:0/0:0/14:0); DG(14:0/0:0/15:0); DG(14:0/0:0/16:0); DG(14:0/0:0/18:0); DG(14:0/0:0/20:0); DG(14:0/0:0/22:0); DG(14:0/0:0/24:0); DG(14:0/0:0/14:1n5); DG(14:0/0:0/16:1n7); DG(14:0/0:0/18:1n7); DG(14:0/0:0/18:1n9); DG(14:0/0:0/20:1n9); DG(14:0/0:0/20:3n9); DG(14:0/0:0/22:1n9); DG(14:0/0:0/24:1n9); DG(14:0/0:0/18:2n6); DG(14:0/0:0/18:3n6); DG(14:0/0:0/20:2n6); DG(14:0/0:0/20:3n6); DG(14:0/0:0/20:4n6); DG(14:0/0:0/22:2n6); DG(14:0/0:0/22:4n6); DG(14:0/0:0/22:5n6); DG(14:0/0:0/18:3n3); DG(14:0/0:0/18:4n3); DG(14:0/0:0/20:4n3); DG(14:0/0:0/20:5n3); DG(14:0/0:0/22:5n3); DG(14:0/0:0/22:6n3); DG(15:0/0:0/15:0); DG(15:0/0:0/16:0); DG(15:0/0:0/18:0); DG(15:0/0:0/20:0); DG(15:0/0:0/22:0); DG(15:0/0:0/24:0); DG(15:0/0:0/14:1n5); DG(15:0/0:0/16:1n7); DG(15:0/0:0/18:1n7); DG(15:0/0:0/18:1n9); DG(15:0/0:0/20:1n9); DG(15:0/0:0/20:3n9); DG(15:0/0:0/22:1n9); DG(15:0/0:0/24:1n9); DG(15:0/0:0/18:2n6); DG(15:0/0:0/18:3n6); DG(15:0/0:0/20:2n6); DG(15:0/0:0/20:3n6); DG(15:0/0:0/20:4n6); DG(15:0/0:0/22:2n6); DG(15:0/0:0/22:4n6); DG(15:0/0:0/22:5n6); DG(15:0/0:0/18:3n3); DG(15:0/0:0/18:4n3); DG(15:0/0:0/20:4n3); DG(15:0/0:0/20:5n3); DG(15:0/0:0/22:5n3); DG(15:0/0:0/22:6n3); DG(16:0/0:0/18:0); DG(16:0/0:0/20:0); DG(16:0/0:0/22:0); DG(16:0/0:0/24:0); DG(16:0/0:0/14:1n5); DG(16:0/0:0/16:1n7); DG(16:0/0:0/18:1n7); DG(16:0/0:0/18:1n9); DG(16:0/0:0/20:1n9); DG(16:0/0:0/20:3n9); DG(16:0/0:0/22:1n9); DG(16:0/0:0/24:1n9); DG(16:0/0:0/18:2n6); DG(16:0/0:0/18:3n6); DG(16:0/0:0/20:2n6); DG(16:0/0:0/20:3n6); DG(16:0/0:0/20:4n6); DG(16:0/0:0/22:2n6); DG(16:0/0:0/22:4n6); DG(16:0/0:0/22:5n6); DG(16:0/0:0/18:3n3); DG(16:0/0:0/18:4n3); DG(16:0/0:0/20:4n3); DG(16:0/0:0/20:5n3); DG(16:0/0:0/22:5n3); DG(16:0/0:0/22:6n3); DG(18:0/0:0/18:0); DG(18:0/0:0/20:0); DG(18:0/0:0/22:0); DG(18:0/0:0/24:0); DG(18:0/0:0/14:1n5); DG(18:0/0:0/16:1n7); DG(18:0/0:0/18:1n7); DG(18:0/0:0/18:1n9); DG(18:0/0:0/20:1n9); DG(18:0/0:0/20:3n9); DG(18:0/0:0/22:1n9); DG(18:0/0:0/24:1n9); DG(18:0/0:0/18:2n6); DG(18:0/0:0/18:3n6); DG(18:0/0:0/20:2n6); DG(18:0/0:0/20:3n6); DG(18:0/0:0/20:4n6); DG(18:0/0:0/22:2n6); DG(18:0/0:0/22:4n6); DG(18:0/0:0/22:5n6); DG(18:0/0:0/18:3n3); DG(18:0/0:0/18:4n3); DG(18:0/0:0/20:4n3); DG(18:0/0:0/20:5n3); DG(18:0/0:0/22:5n3); DG(18:0/0:0/22:6n3); DG(20:0/0:0/20:0); DG(20:0/0:0/22:0); DG(20:0/0:0/24:0); DG(20:0/0:0/14:1n5); DG(20:0/0:0/16:1n7); DG(20:0/0:0/18:1n7); DG(20:0/0:0/18:1n9); DG(20:0/0:0/20:1n9); DG(20:0/0:0/20:3n9); DG(20:0/0:0/22:1n9); DG(20:0/0:0/24:1n9); DG(20:0/0:0/18:2n6); DG(20:0/0:0/18:3n6); DG(20:0/0:0/20:2n6); DG(20:0/0:0/20:3n6); DG(20:0/0:0/20:4n6); DG(20:0/0:0/22:2n6); DG(20:0/0:0/22:4n6); DG(20:0/0:0/22:5n6); DG(20:0/0:0/18:3n3); DG(20:0/0:0/18:4n3); DG(20:0/0:0/20:4n3); DG(20:0/0:0/20:5n3); DG(20:0/0:0/22:5n3); DG(20:0/0:0/22:6n3); DG(22:0/0:0/22:0); DG(22:0/0:0/24:0); DG(22:0/0:0/14:1n5); DG(22:0/0:0/16:1n7); DG(22:0/0:0/18:1n7); DG(22:0/0:0/18:1n9); DG(22:0/0:0/20:1n9); DG(22:0/0:0/20:3n9); DG(22:0/0:0/22:1n9); DG(22:0/0:0/24:1n9); DG(22:0/0:0/18:2n6); DG(22:0/0:0/18:3n6); DG(22:0/0:0/20:2n6); DG(22:0/0:0/20:3n6); DG(22:0/0:0/20:4n6); DG(22:0/0:0/22:2n6); DG(22:0/0:0/22:4n6); DG(22:0/0:0/22:5n6); DG(22:0/0:0/18:3n3); DG(22:0/0:0/18:4n3); DG(22:0/0:0/20:4n3); DG(22:0/0:0/20:5n3); DG(22:0/0:0/22:5n3); DG(22:0/0:0/22:6n3); DG(24:0/0:0/24:0); DG(24:0/0:0/14:1n5); DG(24:0/0:0/16:1n7); DG(24:0/0:0/18:1n7); DG(24:0/0:0/18:1n9); DG(24:0/0:0/20:1n9); DG(24:0/0:0/20:3n9); DG(24:0/0:0/22:1n9); DG(24:0/0:0/24:1n9); DG(24:0/0:0/18:2n6); DG(24:0/0:0/18:3n6); DG(24:0/0:0/20:2n6); DG(24:0/0:0/20:3n6); DG(24:0/0:0/20:4n6); DG(24:0/0:0/22:2n6); DG(24:0/0:0/22:4n6); DG(24:0/0:0/22:5n6); DG(24:0/0:0/18:3n3); DG(24:0/0:0/18:4n3); DG(24:0/0:0/20:4n3); DG(24:0/0:0/20:5n3); DG(24:0/0:0/22:5n3); DG(24:0/0:0/22:6n3); DG(14:1n5/0:0/14:1n5); DG(14:1n5/0:0/16:1n7); DG(14:1n5/0:0/18:1n7); DG(14:1n5/0:0/18:1n9); DG(14:1n5/0:0/20:1n9); DG(14:1n5/0:0/20:3n9); DG(14:1n5/0:0/22:1n9); DG(14:1n5/0:0/24:1n9); DG(14:1n5/0:0/18:2n6); DG(14:1n5/0:0/18:3n6); DG(14:1n5/0:0/20:2n6); DG(14:1n5/0:0/20:3n6); DG(14:1n5/0:0/20:4n6); DG(14:1n5/0:0/22:2n6); DG(14:1n5/0:0/22:4n6); DG(14:1n5/0:0/22:5n6); DG(14:1n5/0:0/18:3n3); DG(14:1n5/0:0/18:4n3); DG(14:1n5/0:0/20:4n3); DG(14:1n5/0:0/20:5n3); DG(14:1n5/0:0/22:5n3); DG(14:1n5/0:0/22:6n3); DG(16:1n7/0:0/16:1n7); DG(16:1n7/0:0/18:1n7); DG(16:1n7/0:0/18:1n9); DG(16:1n7/0:0/20:1n9); DG(16:1n7/0:0/20:3n9); DG(16:1n7/0:0/22:1n9); DG(16:1n7/0:0/24:1n9); DG(16:1n7/0:0/18:2n6); DG(16:1n7/0:0/18:3n6); DG(16:1n7/0:0/20:2n6); DG(16:1n7/0:0/20:3n6); DG(16:1n7/0:0/20:4n6); DG(16:1n7/0:0/22:2n6); DG(16:1n7/0:0/22:4n6); DG(16:1n7/0:0/22:5n6); DG(16:1n7/0:0/18:3n3); DG(16:1n7/0:0/18:4n3); DG(16:1n7/0:0/20:4n3); DG(16:1n7/0:0/20:5n3); DG(16:1n7/0:0/22:5n3); DG(16:1n7/0:0/22:6n3); DG(18:1n7/0:0/18:1n7); DG(18:1n7/0:0/18:1n9); DG(18:1n7/0:0/20:1n9); DG(18:1n7/0:0/20:3n9); DG(18:1n7/0:0/22:1n9); DG(18:1n7/0:0/24:1n9); DG(18:1n7/0:0/18:2n6); DG(18:1n7/0:0/18:3n6); DG(18:1n7/0:0/20:2n6); DG(18:1n7/0:0/20:3n6); DG(18:1n7/0:0/20:4n6); DG(18:1n7/0:0/22:2n6); DG(18:1n7/0:0/22:4n6); DG(18:1n7/0:0/22:5n6); DG(18:1n7/0:0/18:3n3); DG(18:1n7/0:0/18:4n3); DG(18:1n7/0:0/20:4n3); DG(18:1n7/0:0/20:5n3); DG(18:1n7/0:0/22:5n3); DG(18:1n7/0:0/22:6n3); DG(18:1n9/0:0/18:1n9); DG(18:1n9/0:0/20:1n9); DG(18:1n9/0:0/20:3n9); DG(18:1n9/0:0/22:1n9); DG(18:1n9/0:0/24:1n9); DG(18:1n9/0:0/18:2n6); DG(18:1n9/0:0/18:3n6); DG(18:1n9/0:0/20:2n6); DG(18:1n9/0:0/20:3n6); DG(18:1n9/0:0/20:4n6); DG(18:1n9/0:0/22:2n6); DG(18:1n9/0:0/22:4n6); DG(18:1n9/0:0/22:5n6); DG(18:1n9/0:0/18:3n3); DG(18:1n9/0:0/18:4n3); DG(18:1n9/0:0/20:4n3); DG(18:1n9/0:0/20:5n3); DG(18:1n9/0:0/22:5n3); DG(18:1n9/0:0/22:6n3); DG(20:1n9/0:0/20:1n9); DG(20:1n9/0:0/20:3n9); DG(20:1n9/0:0/22:1n9); DG(20:1n9/0:0/24:1n9); DG(20:1n9/0:0/18:2n6); DG(20:1n9/0:0/18:3n6); DG(20:1n9/0:0/20:2n6); DG(20:1n9/0:0/20:3n6); DG(20:1n9/0:0/20:4n6); DG(20:1n9/0:0/22:2n6); DG(20:1n9/0:0/22:4n6); DG(20:1n9/0:0/22:5n6); DG(20:1n9/0:0/18:3n3); DG(20:1n9/0:0/18:4n3); DG(20:1n9/0:0/20:4n3); DG(20:1n9/0:0/20:5n3); DG(20:1n9/0:0/22:5n3); DG(20:1n9/0:0/22:6n3); DG(20:3n9/0:0/20:3n9); DG(20:3n9/0:0/22:1n9); DG(20:3n9/0:0/24:1n9); DG(20:3n9/0:0/18:2n6); DG(20:3n9/0:0/18:3n6); DG(20:3n9/0:0/20:2n6); DG(20:3n9/0:0/20:3n6); DG(20:3n9/0:0/20:4n6); DG(20:3n9/0:0/22:2n6); DG(20:3n9/0:0/22:4n6); DG(20:3n9/0:0/22:5n6); DG(20:3n9/0:0/18:3n3); DG(20:3n9/0:0/18:4n3); DG(20:3n9/0:0/20:4n3); DG(20:3n9/0:0/20:5n3); DG(20:3n9/0:0/22:5n3); DG(20:3n9/0:0/22:6n3); DG(22:1n9/0:0/22:1n9); DG(22:1n9/0:0/24:1n9); DG(22:1n9/0:0/18:2n6); DG(22:1n9/0:0/18:3n6); DG(22:1n9/0:0/20:2n6); DG(22:1n9/0:0/20:3n6); DG(22:1n9/0:0/20:4n6); DG(22:1n9/0:0/22:2n6); DG(22:1n9/0:0/22:4n6); DG(22:1n9/0:0/22:5n6); DG(22:1n9/0:0/18:3n3); DG(22:1n9/0:0/18:4n3); DG(22:1n9/0:0/20:4n3); DG(22:1n9/0:0/20:5n3); DG(22:1n9/0:0/22:5n3); DG(22:1n9/0:0/22:6n3); DG(24:1n9/0:0/24:1n9); DG(24:1n9/0:0/18:2n6); DG(24:1n9/0:0/18:3n6); DG(24:1n9/0:0/20:2n6); DG(24:1n9/0:0/20:3n6); DG(24:1n9/0:0/20:4n6); DG(24:1n9/0:0/22:2n6); DG(24:1n9/0:0/22:4n6); DG(24:1n9/0:0/22:5n6); DG(24:1n9/0:0/18:3n3); DG(24:1n9/0:0/18:4n3); DG(24:1n9/0:0/20:4n3); DG(24:1n9/0:0/20:5n3); DG(24:1n9/0:0/22:5n3); DG(24:1n9/0:0/22:6n3); DG(18:2n6/0:0/18:2n6); DG(18:2n6/0:0/18:3n6); DG(18:2n6/0:0/20:2n6); DG(18:2n6/0:0/20:3n6); DG(18:2n6/0:0/20:4n6); DG(18:2n6/0:0/22:2n6); DG(18:2n6/0:0/22:4n6); DG(18:2n6/0:0/22:5n6); DG(18:2n6/0:0/18:3n3); DG(18:2n6/0:0/18:4n3); DG(18:2n6/0:0/20:4n3); DG(18:2n6/0:0/20:5n3); DG(18:2n6/0:0/22:5n3); DG(18:2n6/0:0/22:6n3); DG(18:3n6/0:0/18:3n6); DG(18:3n6/0:0/20:2n6); DG(18:3n6/0:0/20:3n6); DG(18:3n6/0:0/20:4n6); DG(18:3n6/0:0/22:2n6); DG(18:3n6/0:0/22:4n6); DG(18:3n6/0:0/22:5n6); DG(18:3n6/0:0/18:3n3); DG(18:3n6/0:0/18:4n3); DG(18:3n6/0:0/20:4n3); DG(18:3n6/0:0/20:5n3); DG(18:3n6/0:0/22:5n3); DG(18:3n6/0:0/22:6n3); DG(20:2n6/0:0/20:2n6); DG(20:2n6/0:0/20:3n6); DG(20:2n6/0:0/20:4n6); DG(20:2n6/0:0/22:2n6); DG(20:2n6/0:0/22:4n6); DG(20:2n6/0:0/22:5n6); DG(20:2n6/0:0/18:3n3); DG(20:2n6/0:0/18:4n3); DG(20:2n6/0:0/20:4n3); DG(20:2n6/0:0/20:5n3); DG(20:2n6/0:0/22:5n3); DG(20:2n6/0:0/22:6n3); DG(20:3n6/0:0/20:3n6); DG(20:3n6/0:0/20:4n6); DG(20:3n6/0:0/22:2n6); DG(20:3n6/0:0/22:4n6); DG(20:3n6/0:0/22:5n6); DG(20:3n6/0:0/18:3n3); DG(20:3n6/0:0/18:4n3); DG(20:3n6/0:0/20:4n3); DG(20:3n6/0:0/20:5n3); DG(20:3n6/0:0/22:5n3); DG(20:3n6/0:0/22:6n3); DG(20:4n6/0:0/20:4n6); DG(20:4n6/0:0/22:2n6); DG(20:4n6/0:0/22:4n6); DG(20:4n6/0:0/22:5n6); DG(20:4n6/0:0/18:3n3); DG(20:4n6/0:0/18:4n3); DG(20:4n6/0:0/20:4n3); DG(20:4n6/0:0/20:5n3); DG(20:4n6/0:0/22:5n3); DG(20:4n6/0:0/22:6n3); DG(22:2n6/0:0/22:2n6); DG(22:2n6/0:0/22:4n6); DG(22:2n6/0:0/22:5n6); DG(22:2n6/0:0/18:3n3); DG(22:2n6/0:0/18:4n3); DG(22:2n6/0:0/20:4n3); DG(22:2n6/0:0/20:5n3); DG(22:2n6/0:0/22:5n3); DG(22:2n6/0:0/22:6n3); DG(22:4n6/0:0/22:4n6); DG(22:4n6/0:0/22:5n6); DG(22:4n6/0:0/18:3n3); DG(22:4n6/0:0/18:4n3); DG(22:4n6/0:0/20:4n3); DG(22:4n6/0:0/20:5n3); DG(22:4n6/0:0/22:5n3); DG(22:4n6/0:0/22:6n3); DG(22:5n6/0:0/22:5n6); DG(22:5n6/0:0/18:3n3); DG(22:5n6/0:0/18:4n3); DG(22:5n6/0:0/20:4n3); DG(22:5n6/0:0/20:5n3); DG(22:5n6/0:0/22:5n3); DG(22:5n6/0:0/22:6n3); DG(18:3n3/0:0/18:3n3); DG(18:3n3/0:0/18:4n3); DG(18:3n3/0:0/20:4n3); DG(18:3n3/0:0/20:5n3); DG(18:3n3/0:0/22:5n3); DG(18:3n3/0:0/22:6n3); DG(18:4n3/0:0/18:4n3); DG(18:4n3/0:0/20:4n3); DG(18:4n3/0:0/20:5n3); DG(18:4n3/0:0/22:5n3); DG(18:4n3/0:0/22:6n3); DG(20:4n3/0:0/20:4n3); DG(20:4n3/0:0/20:5n3); DG(20:4n3/0:0/22:5n3); DG(20:4n3/0:0/22:6n3); DG(20:5n3/0:0/20:5n3); DG(20:5n3/0:0/22:5n3); DG(20:5n3/0:0/22:6n3); DG(22:5n3/0:0/22:5n3); DG(22:5n3/0:0/22:6n3); DG(22:6n3/0:0/22:6n3)

## Gene Ontology
Component: myosin complex; intracellular; cell part; protein complex; macromolecular complex
Function: motor activity; nucleoside-triphosphatase activity; pyrophosphatase activity; hydrolase activity, acting on acid anhydrides, in phosphorus-containing anhydrides; hydrolase activity, acting on acid anhydrides; nucleoside binding; binding; catalytic activity; hydrolase activity; purine nucleoside binding; adenyl nucleotide binding; adenyl ribonucleotide binding; atp binding
Process: regulation of biological process; intracellular signaling pathway; signaling; signaling pathway; biological regulation; signal transduction; regulation of cellular process

## References
PMID 14702039, PMID 18669648, PMID 19690332, PMID 18691976, PMID 19369195, PMID 17081983, PMID 18088087, PMID 19413330, PMID 19007248, PMID 19367720, PMID 8907710, PMID 10580159, PMID 9490638, PMID 16282976

Protein: Myosin-IXb (gene MYO9B, UniProt Q13459, HMDBP07829, locus 19p13.1); also called Unconventional myosin-9b (part 2 of 2)